# Metabolic pathways - Klebsiella sp. CTHL.F3a (part 11 of 11)
KEGG pathway klc01100
Organism: Klebsiella sp. CTHL.F3a (Prokaryotes > Bacteria > Enterobacteria > Klebsiella)
Projected from a reference pathway through KEGG orthologs, so not all of it need apply to this organism.

[Further reactions]
- UDP-N-acetylmuramoyl-L-alanine <=> UDP-N-acetylmuramoyl-L-alanyl-D-glutamate. ATP + UDP-N-acetylmuramoyl-L-alanine + D-Glutamate <=> ADP + Orthophosphate + UDP-N-acetylmuramoyl-L-alanyl-D-glutamate (R02783, EC 6.3.2.9). Catalysed by UDP-N-acetylmuramoylalanine--D-glutamate ligase: murD (K7H21_23480).
- UDP-N-acetylmuramoyl-L-alanyl-gamma-D-glutamyl-L-lysine <=> UDPMurNAc(oyl-L-Ala-D-gamma-Glu-L-Lys-D-Ala-D-Ala). ATP + UDP-N-acetylmuramoyl-L-alanyl-gamma-D-glutamyl-L-lysine + D-Alanyl-D-alanine <=> ADP + Orthophosphate + UDPMurNAc(oyl-L-Ala-D-gamma-Glu-L-Lys-D-Ala-D-Ala) (R04573, EC 6.3.2.10). Catalysed by UDP-N-acetylmuramoyl-tripeptide--D-alanyl-D-alanine ligase: murF.
- UDPMurNAc(oyl-L-Ala-D-gamma-Glu-L-Lys-D-Ala-D-Ala) <=> MurAc(oyl-L-Ala-D-gamma-Glu-L-Lys-D-Ala-D-Ala)-diphospho-undecaprenol. UDPMurNAc(oyl-L-Ala-D-gamma-Glu-L-Lys-D-Ala-D-Ala) + di-trans,poly-cis-Undecaprenyl phosphate <=> UMP + MurAc(oyl-L-Ala-D-gamma-Glu-L-Lys-D-Ala-D-Ala)-diphospho-undecaprenol (R05629, EC 2.7.8.13). Catalysed by phospho-N-acetylmuramoyl-pentapeptide-transferase: mraY.
- MurAc(oyl-L-Ala-D-gamma-Glu-L-Lys-D-Ala-D-Ala)-diphospho-undecaprenol <=> Undecaprenyl-diphospho-N-acetylmuramoyl-(N-acetylglucosamine)-L-alanyl-gamma-D-glutamyl-L-lysyl-D-alanyl-D-alanine. MurAc(oyl-L-Ala-D-gamma-Glu-L-Lys-D-Ala-D-Ala)-diphospho-undecaprenol + UDP-N-acetyl-alpha-D-glucosamine <=> Undecaprenyl-diphospho-N-acetylmuramoyl-(N-acetylglucosamine)-L-alanyl-gamma-D-glutamyl-L-lysyl-D-alanyl-D-alanine + UDP (R05662, EC 2.4.1.227). Catalysed by UDP-N-acetylglucosamine--N-acetylmuramyl-(pentapeptide) pyrophosphoryl-undecaprenol N-acetylglucosamine transferase: murG.
- XTP <=> Xanthosine 5'-phosphate. XTP + H2O <=> Xanthosine 5'-phosphate + Diphosphate (R02720, EC 3.6.1.66). Catalysed by XTP/dITP diphosphohydrolase: K7H21_03870.
- L-Sorbose <=> Sorbose 1-phosphate. Protein N(pi)-phospho-L-histidine + L-Sorbose <=> Protein histidine + Sorbose 1-phosphate (R04076, EC 2.7.1.206). Catalysed by sorbose PTS system EIIA component: K7H21_26245; sorbose PTS system EIIB component: K7H21_26250; sorbose PTS system EIIC component: K7H21_26255; sorbose PTS system EIID component: K7H21_26260.
- Pantetheine <=> Pantetheine 4'-phosphate. ATP + Pantetheine <=> ADP + Pantetheine 4'-phosphate (R02971, EC 2.7.1.33). Catalysed by type I pantothenate kinase: coaA.
- 3-Mercaptolactate <=> Mercaptopyruvate. 3-Mercaptolactate + NAD+ <=> Mercaptopyruvate + NADH + H+ (R03104, EC 1.1.1.27). Catalysed by L-lactate dehydrogenase: K7H21_15035.
- UDP-N-acetylmuramoyl-L-alanine <=> UDP-N-acetylmuramate. ATP + UDP-N-acetylmuramate + L-Alanine <=> ADP + Orthophosphate + UDP-N-acetylmuramoyl-L-alanine (R03193, EC 6.3.2.8). Catalysed by UDP-N-acetylmuramate--alanine ligase: murC (K7H21_23465).
- O-Acetyl-L-homoserine <=> L-Cystathionine. O-Acetyl-L-homoserine + L-Cysteine <=> L-Cystathionine + Acetate (R03217, EC 2.5.1.48). Catalysed by cystathionine gamma-synthase: metB.
- 3-Hydroxyphenylacetate <=> 3,4-Dihydroxyphenylacetate. 3-Hydroxyphenylacetate + Oxygen + NADH + H+ <=> 3,4-Dihydroxyphenylacetate + NAD+ + H2O (R03299, EC 1.14.14.9). Catalysed by 4-hydroxyphenylacetate 3-monooxygenase: hpaB; flavin reductase (NADH): K7H21_24400.
- 2-Carboxy-2,5-dihydro-5-oxofuran-2-acetate <=> 3-Carboxy-cis,cis-muconate (R03307, EC 5.5.1.2). Catalysed by 3-carboxy-cis,cis-muconate cycloisomerase: K7H21_12765.
- 3-Carboxy-cis,cis-muconate <=> 3,4-Dihydroxybenzoate. 3,4-Dihydroxybenzoate + Oxygen <=> 3-Carboxy-cis,cis-muconate (R01631, EC 1.13.11.3). Catalysed by protocatechuate 3,4-dioxygenase, alpha subunit: pcaG (K7H21_13350); protocatechuate 3,4-dioxygenase, beta subunit: pcaH (K7H21_13355).
- Pseudouridine <=> Pseudouridine 5'-phosphate. ATP + Pseudouridine <=> ADP + Pseudouridine 5'-phosphate (R03315, EC 2.7.1.83). Catalysed by pseudouridine kinase: K7H21_08635.
- (R)-3-(4-Hydroxyphenyl)lactate <=> 3-(4-Hydroxyphenyl)pyruvate. (R)-3-(4-Hydroxyphenyl)lactate + NAD+ <=> 3-(4-Hydroxyphenyl)pyruvate + NADH + H+ (R03337, EC 1.1.1.237). Catalysed by hydroxycarboxylate dehydrogenase B: K7H21_11925.
- (R)-3-(4-Hydroxyphenyl)lactate <=> 3-(4-Hydroxyphenyl)pyruvate. (R)-3-(4-Hydroxyphenyl)lactate + NADP+ <=> 3-(4-Hydroxyphenyl)pyruvate + NADPH + H+ (R03339, EC 1.1.1.237). Catalysed by hydroxycarboxylate dehydrogenase B: K7H21_11925.
- 3-(2,3-Dihydroxyphenyl)propanoate <=> 2-Hydroxy-6-oxonona-2,4-diene-1,9-dioate. 3-(2,3-Dihydroxyphenyl)propanoate + Oxygen <=> 2-Hydroxy-6-oxonona-2,4-diene-1,9-dioate (R04376, EC 1.13.11.16). Catalysed by 2,3-dihydroxyphenylpropionate 1,2-dioxygenase: mhpB.
- 2-Carboxy-2,5-dihydro-5-oxofuran-2-acetate <=> 2-Oxo-2,3-dihydrofuran-5-acetate. 2-Carboxy-2,5-dihydro-5-oxofuran-2-acetate <=> 2-Oxo-2,3-dihydrofuran-5-acetate + CO2 (R03470, EC 4.1.1.44). Catalysed by 4-carboxymuconolactone decarboxylase: pcaC (K7H21_12775), K7H21_14645, K7H21_16640, K7H21_27280.
- 2',3'-Cyclic AMP <=> 3'-AMP. 2',3'-Cyclic AMP + H2O <=> 3'-AMP (R03537, EC 3.1.4.16). Catalysed by 2',3'-cyclic-nucleotide 2'-phosphodiesterase / 3'-nucleotidase: K7H21_25305.
- 3'-AMP <=> Adenosine. 3'-AMP + H2O <=> Adenosine + Orthophosphate (R01562, EC 3.1.3.6). Catalysed by 2',3'-cyclic-nucleotide 2'-phosphodiesterase / 3'-nucleotidase: K7H21_25305; 5'/3'-nucleotidase: surE.
- 2',3'-Cyclic UMP <=> 3'-UMP. 2',3'-Cyclic UMP + H2O <=> 3'-UMP (R03538, EC 3.1.4.16). Catalysed by 2',3'-cyclic-nucleotide 2'-phosphodiesterase / 3'-nucleotidase: K7H21_25305.
- 3'-UMP <=> Uridine. 3'-UMP + H2O <=> Uridine + Orthophosphate (R01877, EC 3.1.3.6). Catalysed by 2',3'-cyclic-nucleotide 2'-phosphodiesterase / 3'-nucleotidase: K7H21_25305; 5'/3'-nucleotidase: surE.
- Carbamate <=> Carbamoyl phosphate. ATP + Carbamate <=> ADP + Carbamoyl phosphate (R01395, EC 2.7.2.2, 6.3.5.5). Catalysed by carbamate kinase: K7H21_01140, arcC, K7H21_21240; carbamoyl-phosphate synthase large subunit: carB; carbamoyl-phosphate synthase small subunit: carA.
- D-Allose <=> D-Allose 6-phosphate. ATP + D-Allose <=> ADP + D-Allose 6-phosphate (R03576, EC 2.7.1.55). Catalysed by allose kinase: alsK (K7H21_25880).
- D-Allose 6-phosphate <=> D-Allulose 6-phosphate (R09030, EC 5.3.1.6). Catalysed by ribose 5-phosphate isomerase B: rpiB.
- D-Allulose 6-phosphate <=> D-Fructose 6-phosphate (R09031, EC 5.1.3.-). Catalysed by D-allulose-6-phosphate 3-epimerase: K7H21_04605, rpe (K7H21_25875).
- L-Selenocysteine <=> L-Alanine + Hydrogen selenide. L-Selenocysteine + Reduced acceptor <=> Hydrogen selenide + L-Alanine + Acceptor (R03599, EC 4.4.1.16). Catalysed by cysteine desulfurase / selenocysteine lyase: sufS (K7H21_11715).
- Hydrogen selenide <=> Selenophosphoric acid. ATP + Hydrogen selenide + H2O <=> AMP + Selenophosphoric acid + Orthophosphate (R03595, EC 2.7.9.3). Catalysed by selenide, water dikinase: selD (K7H21_16450).
- Selenophosphoric acid <=> L-Selenocysteinyl-tRNA(Sec). L-Seryl-tRNA(Sec) + Selenophosphoric acid <=> L-Selenocysteinyl-tRNA(Sec) + Orthophosphate (R08219, EC 2.9.1.1). Catalysed by L-seryl-tRNA(Ser) seleniumtransferase: selA (K7H21_00845), K7H21_25140.
- Linoleate <=> Phosphatidylcholine. Phosphatidylcholine + H2O <=> 1-Acyl-sn-glycero-3-phosphocholine + Linoleate (R07064, EC 3.1.1.4). Catalysed by phospholipase A1/A2: pldA.
- Glutaminyl-tRNA <=> L-Glutamine. ATP + L-Glutamine + tRNA(Gln) <=> AMP + Diphosphate + Glutaminyl-tRNA (R03652, EC 6.1.1.18). Catalysed by glutaminyl-tRNA synthetase: glnS (K7H21_19855).
- Aminoacetone <=> Methylglyoxal. Aminoacetone + H2O + Oxygen <=> Methylglyoxal + Ammonia + Hydrogen peroxide (R02529, EC 1.4.3.21). Catalysed by primary-amine oxidase: tynA.
- Phylloquinone <=> Phylloquinol. Phylloquinone + NADH + H+ <=> Phylloquinol + NAD+ (R03816, EC 1.6.5.2). Catalysed by NAD(P)H dehydrogenase (quinone): K7H21_24600, K7H21_25745; NAD(P)H dehydrogenase (quinone): wrbA; NAD(P)H dehydrogenase (quinone): K7H21_25315.
- 2',3'-Cyclic CMP <=> 3'-CMP. 2',3'-Cyclic CMP + H2O <=> 3'-CMP (R03929, EC 3.1.4.16). Catalysed by 2',3'-cyclic-nucleotide 2'-phosphodiesterase / 3'-nucleotidase: K7H21_25305.
- 3'-CMP <=> Cytidine. 3'-CMP + H2O <=> Cytidine + Orthophosphate (R02370, EC 3.1.3.6). Catalysed by 2',3'-cyclic-nucleotide 2'-phosphodiesterase / 3'-nucleotidase: K7H21_25305; 5'/3'-nucleotidase: surE.
- 3-Hydroxyisovaleryl-CoA <=> 3-Methylcrotonyl-CoA. 3-Hydroxyisovaleryl-CoA <=> 3-Methylcrotonyl-CoA + H2O (R04137, EC 4.2.1.17). Catalysed by enoyl-CoA hydratase: K7H21_13180; 3-hydroxyacyl-CoA dehydrogenase / enoyl-CoA hydratase / 3-hydroxybutyryl-CoA epimerase: fadJ; 3-hydroxyacyl-CoA dehydrogenase / enoyl-CoA hydratase / 3-hydroxybutyryl-CoA epimerase / enoyl-CoA isomerase: fadB.
- alpha-D-Galactosyl-(1->4)-beta-D-galactosyl-(1->4)-beta-D-glucosyl-(1<->1)-ceramide <=> Lactosylceramide. alpha-D-Galactosyl-(1->4)-beta-D-galactosyl-(1->4)-beta-D-glucosyl-(1<->1)-ceramide + H2O <=> D-Galactose + Lactosylceramide (R03618, EC 3.2.1.22). Catalysed by alpha-galactosidase: K7H21_17740; alpha-galactosidase: K7H21_27465.
- (2S,3S)-3-Hydroxy-2-methylbutanoyl-CoA <=> 2-Methylacetoacetyl-CoA. (2S,3S)-3-Hydroxy-2-methylbutanoyl-CoA + NAD+ <=> 2-Methylacetoacetyl-CoA + NADH + H+ (R04203, EC 1.1.1.35). Catalysed by 3-hydroxyacyl-CoA dehydrogenase / enoyl-CoA hydratase / 3-hydroxybutyryl-CoA epimerase: fadJ; 3-hydroxyacyl-CoA dehydrogenase / enoyl-CoA hydratase / 3-hydroxybutyryl-CoA epimerase / enoyl-CoA isomerase: fadB.
- (2S,3S)-3-Hydroxy-2-methylbutanoyl-CoA <=> 2-Methylbut-2-enoyl-CoA. (2S,3S)-3-Hydroxy-2-methylbutanoyl-CoA <=> 2-Methylbut-2-enoyl-CoA + H2O (R04204, EC 4.2.1.17). Catalysed by enoyl-CoA hydratase: K7H21_13180; 3-hydroxyacyl-CoA dehydrogenase / enoyl-CoA hydratase / 3-hydroxybutyryl-CoA epimerase: fadJ; 3-hydroxyacyl-CoA dehydrogenase / enoyl-CoA hydratase / 3-hydroxybutyryl-CoA epimerase / enoyl-CoA isomerase: fadB.
- 3-(3-Hydroxyphenyl)propanoic acid <=> 3-(2,3-Dihydroxyphenyl)propanoate. 3-(3-Hydroxyphenyl)propanoic acid + Oxygen + NADH + H+ <=> 3-(2,3-Dihydroxyphenyl)propanoate + H2O + NAD+ (R06786, EC 1.14.13.127). Catalysed by 3-(3-hydroxy-phenyl)propionate hydroxylase: K7H21_11770.
- Phenylpropanoate <=> cis-3-(Carboxy-ethyl)-3,5-cyclo-hexadiene-1,2-diol. Phenylpropanoate + Oxygen + NADH + H+ <=> cis-3-(Carboxy-ethyl)-3,5-cyclo-hexadiene-1,2-diol + NAD+ (R06782, EC 1.14.12.19). Catalysed by 3-phenylpropionate/trans-cinnamate dioxygenase ferredoxin reductase component: K7H21_03995.
- Se-Methyl-L-selenocysteine <=> Methaneselenol. Se-Methyl-L-selenocysteine + H2O <=> Pyruvate + Ammonia + Methaneselenol (R09366, EC 4.4.1.1). Catalysed by cystathionine gamma-lyase: K7H21_03755, K7H21_11975.
- L-Selenocysteine <=> L-Selenocystathionine. O-Phosphorylhomoserine + L-Selenocysteine <=> L-Selenocystathionine + Orthophosphate (R04944, EC 2.5.1.48). Catalysed by cystathionine gamma-synthase: metB.
- L-Selenocystathionine <=> Selenohomocysteine. L-Selenocystathionine + H2O <=> Selenohomocysteine + Ammonia + Pyruvate (R04941, EC 4.4.1.13). Catalysed by cysteine-S-conjugate beta-lyase: metC; cysteine-S-conjugate beta-lyase: K7H21_12600.
- Selenohomocysteine <=> L-Selenomethionine. Selenohomocysteine + 5-Methyltetrahydropteroyltri-L-glutamate <=> L-Selenomethionine + Tetrahydropteroyltri-L-glutamate (R09365, EC 2.1.1.13, 2.1.1.14). Catalysed by 5-methyltetrahydrofolate--homocysteine methyltransferase: metH; 5-methyltetrahydropteroyltriglutamate--homocysteine methyltransferase: K7H21_15195, metE.
- L-Selenomethionine <=> Methaneselenol. L-Selenomethionine + H2O <=> Methaneselenol + Ammonia + 2-Oxobutanoate (R04770, EC 4.4.1.1). Catalysed by cystathionine gamma-lyase: K7H21_03755, K7H21_11975.
- L-Selenomethionine <=> Selenomethionyl-tRNA(Met). ATP + L-Selenomethionine + tRNA(Met) <=> AMP + Diphosphate + Selenomethionyl-tRNA(Met) (R04773, EC 6.1.1.10). Catalysed by methionyl-tRNA synthetase: metG (K7H21_08920).
- L-Selenocysteine <=> L-Selenocystathionine. O-Succinyl-L-homoserine + L-Selenocysteine <=> L-Selenocystathionine + Succinate (R04946, EC 2.5.1.48). Catalysed by cystathionine gamma-synthase: metB.
- 2',3'-Cyclic GMP <=> Guanosine 3'-phosphate. 2',3'-Cyclic GMP + H2O <=> Guanosine 3'-phosphate (R05135, EC 3.1.4.16). Catalysed by 2',3'-cyclic-nucleotide 2'-phosphodiesterase / 3'-nucleotidase: K7H21_25305.
- Guanosine 3'-phosphate <=> Guanosine. Guanosine 3'-phosphate + H2O <=> Guanosine + Orthophosphate (R02148, EC 3.1.3.6). Catalysed by 2',3'-cyclic-nucleotide 2'-phosphodiesterase / 3'-nucleotidase: K7H21_25305; 5'/3'-nucleotidase: surE.
- trans-3-Chloroallyl aldehyde <=> trans-3-Chloro-2-propene-1-ol. trans-3-Chloro-2-propene-1-ol + NAD+ <=> trans-3-Chloroallyl aldehyde + NADH + H+ (R05233, EC 1.1.1.1). Catalysed by alcohol dehydrogenase: fucO; S-(hydroxymethyl)glutathione dehydrogenase / alcohol dehydrogenase: K7H21_13330; acetaldehyde dehydrogenase / alcohol dehydrogenase: adhE; alcohol dehydrogenase, propanol-preferring: adhP.
- cis-3-Chloroallyl aldehyde <=> cis-3-Chloro-2-propene-1-ol. cis-3-Chloro-2-propene-1-ol + NAD+ <=> cis-3-Chloroallyl aldehyde + NADH + H+ (R05234, EC 1.1.1.1). Catalysed by alcohol dehydrogenase: fucO; S-(hydroxymethyl)glutathione dehydrogenase / alcohol dehydrogenase: K7H21_13330; acetaldehyde dehydrogenase / alcohol dehydrogenase: adhE; alcohol dehydrogenase, propanol-preferring: adhP.
- cis-2-Chloro-4-carboxymethylenebut-2-en-1,4-olide <=> 2-Chloromaleylacetate. cis-2-Chloro-4-carboxymethylenebut-2-en-1,4-olide + H2O <=> 2-Chloromaleylacetate (R05511, EC 3.1.1.45). Catalysed by carboxymethylenebutenolidase: K7H21_26740.
- D-Arabitol <=> D-Xylulose. D-Arabitol + NAD+ <=> D-Xylulose + NADH + H+ (R05604, EC 1.1.1.11). Catalysed by D-arabinitol 4-dehydrogenase: K7H21_09045.
- D-Galactarate <=> 5-Dehydro-4-deoxy-D-glucarate. D-Galactarate <=> 5-Dehydro-4-deoxy-D-glucarate + H2O (R05608, EC 4.2.1.42). Catalysed by galactarate dehydratase: garD (K7H21_03135); L-talarate/galactarate dehydratase: K7H21_13640.
- Reduced riboflavin <=> Riboflavin. Reduced riboflavin + NADP+ <=> Riboflavin + NADPH + H+ (R05707, EC 1.5.1.41). Catalysed by NAD(P)H-flavin reductase: fre.
- Cobalt-precorrin 3 <=> Cobalt-precorrin 4. Cobalt-precorrin 3 + S-Adenosyl-L-methionine <=> Cobalt-precorrin 4 + S-Adenosyl-L-homocysteine (R05809, EC 2.1.1.131). Catalysed by precorrin-3B C17-methyltransferase / cobalt-factor III methyltransferase: K7H21_05215.
- D-Sorbitol <=> Sorbitol 6-phosphate. Protein N(pi)-phospho-L-histidine + D-Sorbitol <=> Protein histidine + Sorbitol 6-phosphate (R05820, EC 2.7.1.198). Catalysed by glucitol/sorbitol PTS system EIIA component: srlB (K7H21_06040); glucitol/sorbitol PTS system EIIB component: K7H21_06045; glucitol/sorbitol PTS system EIIC component: srlA (K7H21_06050).
- Sorbitol 6-phosphate <=> Sorbose 1-phosphate. Sorbitol 6-phosphate + NADP+ <=> Sorbose 1-phosphate + NADPH + H+ (R03234, EC 1.1.1.-). Catalysed by L-sorbose 1-phosphate reductase: sorE (K7H21_26265).
- Sorbitol 6-phosphate <=> D-Fructose 6-phosphate. Sorbitol 6-phosphate + NAD+ <=> D-Fructose 6-phosphate + NADH + H+ (R07133, EC 1.1.1.140). Catalysed by sorbitol-6-phosphate 2-dehydrogenase: srlD (K7H21_06035), K7H21_26240.
- L-Allothreonine <=> Glycine. L-Allothreonine <=> Glycine + Acetaldehyde (R06171, EC 4.1.2.48). Catalysed by threonine aldolase: ltaE.
- (R,R)-Tartaric acid <=> 2-Hydroxy-3-oxosuccinate. (R,R)-Tartaric acid + NAD+ <=> 2-Hydroxy-3-oxosuccinate + NADH + H+ (R06180, EC 1.1.1.93). Catalysed by tartrate dehydrogenase/decarboxylase / D-malate dehydrogenase: K7H21_17335.
- 1-(1-Alkenyl)-sn-glycero-3-phosphoethanolamine <=> O-1-Alk-1-enyl-2-acyl-sn-glycero-3-phosphoethanolamine. O-1-Alk-1-enyl-2-acyl-sn-glycero-3-phosphoethanolamine + H2O <=> 1-(1-Alkenyl)-sn-glycero-3-phosphoethanolamine + Carboxylate (R07379, EC 3.1.1.4). Catalysed by phospholipase A1/A2: pldA.
- (R)-Lipoate <=> Lipoyl-AMP. ATP + (R)-Lipoate <=> Diphosphate + Lipoyl-AMP (R07770, EC 6.3.1.20). Catalysed by lipoate---protein ligase: lplA.
- 4-Fluoromuconolactone <=> 2-Maleylacetate. 4-Fluoromuconolactone + H2O <=> 2-Maleylacetate + Hydrofluoric acid (R08121, EC 3.1.1.45). Catalysed by carboxymethylenebutenolidase: K7H21_26740.
- N-Acetyl-D-galactosamine <=> N-Acetyl-D-galactosamine 6-phosphate. N-Acetyl-D-galactosamine + Protein N(pi)-phospho-L-histidine <=> N-Acetyl-D-galactosamine 6-phosphate + Protein histidine (R08366, EC 2.7.1.-). Catalysed by N-acetylgalactosamine PTS system EIIA component: K7H21_03105; N-acetylgalactosamine PTS system EIIB component: agaV (K7H21_03120); N-acetylgalactosamine PTS system EIIC component: K7H21_03115; N-acetylgalactosamine PTS system EIID component: K7H21_03110.
- N-Acetyl-D-galactosamine 6-phosphate <=> D-Galactosamine 6-phosphate. N-Acetyl-D-galactosamine 6-phosphate + H2O <=> D-Galactosamine 6-phosphate + Acetate (R05168, EC 3.5.1.-). Catalysed by N-acetylgalactosamine-6-phosphate deacetylase: nagA (K7H21_03100).
- D-Galactosamine <=> D-Galactosamine 6-phosphate. D-Galactosamine + Protein N(pi)-phospho-L-histidine <=> D-Galactosamine 6-phosphate + Protein histidine (R08367, EC 2.7.1.-). Catalysed by N-acetylgalactosamine PTS system EIIA component: K7H21_03105.
- FADH2 <=> FAD. FADH2 + NAD+ <=> FAD + NADH + H+ (R09748, EC 1.5.1.36). Catalysed by flavin reductase (NADH): K7H21_24400.
- Reduced riboflavin <=> Riboflavin. Reduced riboflavin + NAD+ <=> Riboflavin + NADH + H+ (R09750, EC 1.5.1.36, 1.5.1.41). Catalysed by flavin reductase (NADH): K7H21_24400; NAD(P)H-flavin reductase: fre.
- 1D-chiro-Inositol <=> 1-Keto-D-chiro-inositol. 1D-chiro-Inositol + NAD+ <=> 1-Keto-D-chiro-inositol + NADH + H+ (R09951, EC 1.1.1.369). Catalysed by myo-inositol 2-dehydrogenase / D-chiro-inositol 1-dehydrogenase: K7H21_20825, K7H21_24945.
- 1-Keto-D-chiro-inositol <=> 2,4,6/3,5-Pentahydroxycyclohexanone (R09952, EC 5.3.99.11). Catalysed by 2-keto-myo-inositol isomerase: K7H21_24975.
- Linamarin <=> Acetone cyanohydrin. Linamarin + H2O <=> Acetone cyanohydrin + beta-D-Glucose (R10040, EC 3.2.1.21). Catalysed by beta-glucosidase: bglX, K7H21_11040, K7H21_16175.
- Biotin sulfoxide <=> Biotin. Biotin sulfoxide + NADPH + H+ <=> Biotin + NADP+ + H2O (R10127, EC 1.-.-.-). Catalysed by biotin/methionine sulfoxide reductase: K7H21_01060, K7H21_20150.
- Propane-1,2-diol <=> Hydroxyacetone. Propane-1,2-diol + NAD+ <=> Hydroxyacetone + NADH + H+ (R10717, EC 1.1.1.6). Catalysed by glycerol dehydrogenase: K7H21_03415, K7H21_27230.
- L-Allothreonine <=> L-2-Amino-3-oxobutanoic acid. L-Allothreonine + NADP+ <=> L-2-Amino-3-oxobutanoic acid + NADPH + H+ (R10851, EC 1.1.1.381). Catalysed by 3-hydroxy acid dehydrogenase / malonic semialdehyde reductase: ydfG.
- (S)-2-Aminobutanoate <=> 2-Oxobutanoate. (S)-2-Aminobutanoate + 2-Oxoglutarate <=> 2-Oxobutanoate + L-Glutamate (R10991, EC 2.6.1.42). Catalysed by branched-chain amino acid aminotransferase: K7H21_27085.
- (S)-2-Aminobutanoate <=> gamma-L-Glutamyl-L-2-aminobutyrate. ATP + L-Glutamate + (S)-2-Aminobutanoate <=> ADP + Orthophosphate + gamma-L-Glutamyl-L-2-aminobutyrate (R10993, EC 6.3.2.2). Catalysed by glutamate---cysteine ligase: gshA.
- gamma-L-Glutamyl-L-2-aminobutyrate <=> Ophthalmate. ATP + gamma-L-Glutamyl-L-2-aminobutyrate + Glycine <=> ADP + Orthophosphate + Ophthalmate (R10994, EC 6.3.2.3). Catalysed by glutathione synthase: gshB.
- (R)-Lipoate <=> Enzyme N6-(lipoyl)lysine. ATP + (R)-Lipoate + [Lipoyl-carrier protein]-L-lysine <=> Protein N6-(lipoyl)lysine + AMP + Diphosphate (R11143, EC 6.3.1.20). Catalysed by lipoate---protein ligase: lplA.
- Oxamate <=> Oxalate. Oxamate + H2O <=> Oxalate + Ammonia (R11617, EC 3.5.1.126). Catalysed by oxamate amidohydrolase: hpxW (K7H21_17455).
- H. pylori KDO2-lipid IVA <=> Stearoyl-KDO2-lipid IVA. Octadecanoyl-[acyl-carrier protein] + H. pylori KDO2-lipid IVA <=> Stearoyl-KDO2-lipid IVA + Acyl-carrier protein (R12193, EC 2.3.1.-). Catalysed by Kdo2-lipid IVA lauroyltransferase/acyltransferase: K7H21_17060.
- Acyl-[acyl-carrier protein] <=> Acyl phosphate. Acyl-[acyl-carrier protein] + Orthophosphate <=> Acyl phosphate + Acyl-carrier protein (R12240, EC 2.3.1.274). Catalysed by phosphate acyltransferase: plsX (K7H21_16950).
- (R)-Lipoate <=> Lipoylprotein. ATP + (R)-Lipoate + Glycine cleavage system H <=> Lipoylprotein + AMP + Diphosphate (R12433, EC 6.3.1.20). Catalysed by lipoate---protein ligase: lplA.
- Dihydrolipoate <=> Dihydrolipoyl-AMP. ATP + Dihydrolipoate <=> Dihydrolipoyl-AMP + Diphosphate (R12434). Catalysed by lipoate---protein ligase: lplA.
- Daidzin <=> Daidzein. Daidzin + H2O <=> Daidzein + beta-D-Glucose (R13051, EC 3.2.1.21). Catalysed by beta-glucosidase: bglX, K7H21_11040, K7H21_16175.
- Triuret <=> 1-Carboxybiuret. Triuret + H2O <=> 1-Carboxybiuret + Ammonia (R13636, EC 3.5.2.-). Catalysed by triuret hydrolase: K7H21_01155.
- Acyl-[acyl-carrier protein] + Malonyl-[acyl-carrier protein] <=> 3-Oxoacyl-[acyl-carrier protein] + CO2 + Acyl-carrier protein (R02768, EC 2.3.1.179, 2.3.1.41). Catalysed by 3-oxoacyl-[acyl-carrier-protein] synthase I: fabB; 3-oxoacyl-[acyl-carrier-protein] synthase II: K7H21_05750, fabF, K7H21_26415.

[Other genes on the map]
- cydX (K7H21_19505): cytochrome bd-I oxidase subunit CydX [K00424; EC 7.1.1.7]
- atpB (K7H21_27855): F0F1 ATP synthase subunit A [K02108]
- atpF (K7H21_27865): F0F1 ATP synthase subunit B [K02109]
- atpE (K7H21_27860): F0F1 ATP synthase subunit C [K02110]
- atpA (K7H21_27875): F0F1 ATP synthase subunit alpha [K02111; EC 7.1.2.2, 7.2.2.1]
- atpD (K7H21_27885): F0F1 ATP synthase subunit beta [K02112; EC 7.1.2.2, 7.2.2.1]
- atpH (K7H21_27870): F0F1 ATP synthase subunit delta [K02113]
- atpC (K7H21_27890): F0F1 ATP synthase subunit epsilon [K02114]
- atpG (K7H21_27880): F0F1 ATP synthase subunit gamma [K02115]
- K7H21_21775: cytochrome o ubiquinol oxidase subunit III [K02299]
- K7H21_21780: cytochrome o ubiquinol oxidase subunit IV [K02300]
- fucU (K7H21_05330): L-fucose mutarotase [K02431; EC 5.1.3.29]
- K7H21_22550: RbsD/FucU family protein [K02431; EC 5.1.3.29]
- nagB (K7H21_19865): glucosamine-6-phosphate deaminase [K02564; EC 3.5.99.6]
- nagB (K7H21_27250): glucosamine-6-phosphate deaminase [K02564; EC 3.5.99.6]
- rfaC (K7H21_00715): lipopolysaccharide heptosyltransferase RfaC [K02841; EC 2.4.99.23]
- rfaF (K7H21_00720): ADP-heptose--LPS heptosyltransferase RfaF [K02843; EC 2.4.99.24]
- K7H21_00685: glycosyltransferase family 4 protein [K02844; EC 2.4.1.-]
- rfaQ (K7H21_00690): putative lipopolysaccharide heptosyltransferase III [K02849; EC 2.4.99.25]
- ftsI (K7H21_10815): peptidoglycan glycosyltransferase FtsI [K03587; EC 3.4.16.4]
- K7H21_23500: peptidoglycan glycosyltransferase FtsI [K03587; EC 3.4.16.4]
- mtgA (K7H21_02690): monofunctional biosynthetic peptidoglycan transglycosylase [K03814; EC 2.4.99.28]
- K7H21_16855: NAD(P)/FAD-dependent oxidoreductase [K03885; EC 1.6.5.9]
- mrcB (K7H21_23115): bifunctional glycosyl transferase/transpeptidase [K05365; EC 2.4.99.28, 3.4.16.4]
- mrcA (K7H21_01855): peptidoglycan glycosyltransferase/peptidoglycan DD-transpeptidase MrcA [K05366; EC 2.4.99.28, 3.4.16.4]
- pbpC (K7H21_07215): peptidoglycan glycosyltransferase PbpC [K05367; EC 2.4.99.28]
- mrdA (K7H21_14040): penicillin-binding protein 2 [K05515; EC 3.4.16.4]
- mrdA (K7H21_20025): peptidoglycan DD-transpeptidase MrdA [K05515; EC 3.4.16.4]
- dacD (K7H21_09620): serine-type D-Ala-D-Ala carboxypeptidase DacD [K07258; EC 3.4.16.4]
- dacC (K7H21_18555): serine-type D-Ala-D-Ala carboxypeptidase [K07258; EC 3.4.16.4]
- dacA (K7H21_20040): D-alanyl-D-alanine carboxypeptidase DacA [K07258; EC 3.4.16.4]
- dacB (K7H21_02815): serine-type D-Ala-D-Ala carboxypeptidase [K07259; EC 3.4.16.4, 3.4.21.-]
- K7H21_27660: alpha-glucosidase [K15922; EC 3.2.1.199]
- K7H21_03025: SCP2 domain-containing protein [K24843]
- K7H21_10965: fumarylacetoacetate hydrolase family protein [K29029; EC 5.3.2.2]

[Modules complete in this genome]
- Valine/isoleucine biosynthesis, pyruvate => valine / 2-oxobutanoate => isoleucine (M00019)
- Serine biosynthesis, glycerate-3P => serine (M00020)
- Cysteine biosynthesis, serine => cysteine (M00021)
- Shikimate pathway, phosphoenolpyruvate + erythrose-4P => chorismate (M00022)
- Tryptophan biosynthesis, chorismate => tryptophan (M00023)
- Phenylalanine biosynthesis, chorismate => phenylpyruvate => phenylalanine (M00024)
- Tyrosine biosynthesis, chorismate => HPP => tyrosine (M00025)
- Riboflavin biosynthesis, plants and bacteria, GTP => riboflavin/FMN/FAD (M00125)
- Tetrahydrofolate biosynthesis, GTP => THF (M00126)
- Fumarate reductase, prokaryotes (M00150)
- C10-C20 isoprenoid biosynthesis, bacteria (M00364)
- Histidine biosynthesis, PRPP => histidine (M00026)
- Ornithine biosynthesis, glutamate => ornithine (M00028)
- Methionine degradation (M00035)
- Thiamine biosynthesis, prokaryotes, AIR (+ DXP/tyrosine) => TMP/TPP (M00127)
- De novo purine biosynthesis, PRPP + glutamine => IMP (M00048)
- Adenine ribonucleotide biosynthesis, IMP => ADP,ATP (M00049)
- Guanine ribonucleotide biosynthesis, IMP => GDP,GTP (M00050)
- De novo pyrimidine biosynthesis, glutamine (+ PRPP) => UMP (M00051)
- Pyrimidine ribonucleotide biosynthesis, UMP => UDP/UTP,CDP/CTP (M00052)
- Deoxyribonucleotide biosynthesis, ADP/GDP/CDP/UDP => dATP/dGTP/dCTP/dUTP (M00053)
- Methionine salvage pathway (M00034)
- beta-Oxidation, acyl-CoA synthesis (M00086)
- Polyamine biosynthesis, arginine => agmatine => putrescine => spermidine (M00133)
- KDO2-lipid A biosynthesis, Raetz pathway, LpxL-LpxM type (M00060)
- Glucuronate degradation, glucuronate => pyruvate + glyceraldehyde-3P (M00061)
- CMP-KDO biosynthesis, ribulose-5P => CMP-KDO (M00063)
- ADP-LDmanHep biosynthesis, sedoheptulose-7P => ADP-LDmanHep (M00064)
- Cytochrome bd ubiquinol oxidase (M00153)
- Cysteine biosynthesis, homocysteine + serine => cysteine (M00338)
- Histidine degradation, histidine => N-formiminoglutamate => glutamate (M00045)
- NADH:quinone oxidoreductase, prokaryotes (M00144)
- Succinate dehydrogenase, prokaryotes (M00149)
- Citrate cycle, first carbon oxidation, oxaloacetate => 2-oxoglutarate (M00010)
- Citrate cycle, second carbon oxidation, 2-oxoglutarate => oxaloacetate (M00011)
- Glyoxylate cycle (M00012)
- Glycolysis, core module involving three-carbon compounds (M00002)
- Gluconeogenesis, oxaloacetate => fructose-6P (M00003)
- Pentose phosphate pathway (Pentose phosphate cycle) (M00004)
- PRPP biosynthesis, ribose-5P => PRPP (M00005)
- Pentose phosphate pathway, oxidative phase, glucose-6P => ribulose-5P (M00006)
- Glycolysis (Embden-Meyerhof pathway), glucose => pyruvate (M00001)
- NAD biosynthesis, aspartate => quinolinate => NAD (M00115)
- Menaquinone biosynthesis, chorismate (+ polyprenyl-PP) => menaquinol (M00116)
- Ubiquinone biosynthesis, prokaryotes, chorismate (+ polyprenyl-PP) => ubiquinol (M00117)
- Glutathione biosynthesis, glutamate => glutathione (M00118)
- Pantothenate biosynthesis, valine/L-aspartate => pantothenate (M00119)
- Pentose phosphate pathway, non-oxidative phase, fructose-6P => ribose-5P (M00007)
- Entner-Doudoroff pathway, glucose-6P => glyceraldehyde-3P + pyruvate (M00008)
- Citrate cycle (TCA cycle, Krebs cycle) (M00009)
- Proline biosynthesis, glutamate => proline (M00015)
- Lysine biosynthesis, succinyl-DAP pathway, aspartate => lysine (M00016)
- Methionine biosynthesis, aspartate => homoserine => methionine (M00017)
- Threonine biosynthesis, aspartate => homoserine => threonine (M00018)
- Coenzyme A biosynthesis, pantothenate => CoA (M00120)
- Heme biosynthesis, plants and bacteria, glutamate => heme (M00121)
- Cobalamin biosynthesis, cobyrinate a,c-diamide => cobalamin (M00122)
- Biotin biosynthesis, pimeloyl-ACP/CoA => biotin (M00123)
- Pyridoxal phosphate biosynthesis, erythrose-4P => pyridoxal-P (M00124)
- C5 isoprenoid biosynthesis, non-mevalonate pathway (M00096)
- Assimilatory sulfate reduction, sulfate => H2S (M00176)
- Homoprotocatechuate degradation, homoprotocatechuate => 2-oxohept-3-enedioate (M00533)
- Trans-cinnamate degradation, trans-cinnamate => acetyl-CoA (M00545)
- UDP-Glc biosynthesis, Glc => UDP-Glc (M00549)
- Ascorbate degradation, ascorbate => D-xylulose-5P (M00550)
- Galactonate degradation, De Ley-Doudoroff pathway, galactonate => glycerate-3P (M00552)
- Betaine biosynthesis, choline => betaine (M00555)
- Glycine cleavage system (M00621)
- Galactose degradation, Leloir pathway, galactose => alpha-D-glucose-1P (M00632)
- Und-P-alpha-L-Ara4N biosynthesis, UDP-Glc => UDP-L-Ara4FN => Und-P-alpha-L-Ara4N (M00761)
- Cytochrome o ubiquinol oxidase (M00417)
- Assimilatory nitrate reduction, nitrate => ammonia (M00531)
- UDP-Gal biosynthesis, Gal => UDP-Gal (M00554)
- Dissimilatory nitrate reduction, nitrate => ammonia (M00530)
- Trehalose biosynthesis, D-glucose-1P => trehalose (M00565)
- Isoleucine biosynthesis, threonine => 2-oxobutanoate => isoleucine (M00570)
- Pimeloyl-ACP biosynthesis, BioC-BioH pathway, malonyl-ACP => pimeloyl-ACP (M00572)
- Galacturonate degradation, bacteria, galacturonate => pyruvate + glyceraldehyde-3P (M00631)
- F-type ATPase, prokaryotes and chloroplasts (M00157)
- Phosphate acetyltransferase-acetate kinase pathway, acetyl-CoA => acetate (M00579)
- Leucine biosynthesis, 2-oxoisovalerate => 2-oxoisocaproate (M00432)
- Fatty acid biosynthesis, initiation (M00082)
- Fatty acid biosynthesis, elongation (M00083)
- CAM (Crassulacean acid metabolism), dark (M00168)
- Pyruvate oxidation, pyruvate => acetyl-CoA (M00307)
- beta-Oxidation (M00087)
- Phosphatidylethanolamine (PE) biosynthesis, PA => PS => PE (M00093)
- Nitrogen fixation, nitrogen => ammonia (M00175)
- Arginine biosynthesis, ornithine => arginine (M00844)
- Siroheme biosynthesis, glutamyl-tRNA => siroheme (M00846)
- Glycogen degradation, glycogen => glucose-6P (M00855)
- Glycogen biosynthesis, glucose-1P => glycogen/starch (M00854)
- Arginine succinyltransferase pathway, arginine => glutamate (M00879)
- Lipoic acid biosynthesis, plants and bacteria, octanoyl-ACP => dihydrolipoyl-E2/H (M00881)
- Molybdenum cofactor biosynthesis, GTP => molybdenum cofactor (M00880)
- Phenylacetate degradation, phenylaxetate => acetyl-CoA/succinyl-CoA (M00878)
- Pyrimidine deoxyribonucleotide biosynthesis, UDP => dTTP (M00938)
- Pyrimidine degradation, uracil => 3-hydroxypropanoate (M00939)
- Proline degradation, proline => glutamate (M00970)
- UDP-GlcNAc biosynthesis, prokaryotes, Fru-6P => UDP-GlcNAc (M00909)
- Thiamine salvage pathway, HMP/HET => TMP (M00899)
- Ubiquinone biosynthesis, O2-independent, prokaryotes, chorismate (+ polyprenyl-PP) => ubiquinol (M00989)
- UDP-MurNAc biosynthesis, Fru-6P => UDP-MurNAc (M00995)
- PreQ1 biosynthesis, GTP => 7-Aminomethyl-7-deazaguanine (M00988)
- UDP-GlcA/GalA biosynthesis, UDP-Glc => UDP-GlcA => UDP-GalA (M00999)
- Sulfoquinovose degradation, sulfoglycolytic Embden-Meyerhof pathway, beta-sulfoquinovose => (S)-DHPS (M01049)
- UDP-ManNAcA biosynthesis, UDP-GlcNAc => UDP-ManNAcA (M01014)
- UDP-Galf biosynthesis, UDP-Glc => UDP-Galf (M01004)
- dTDP-D-Fuc4NAc biosynthesis, Glc-1P => dTDP-D-Fuc4NAc (M01025)
- GDP-Man biosynthesis, Fru-6P => GDP-Man (M01000)
